EMBL GEMs Prevotella denticola F0289: Fatty Acid Degradation
Organism: Prevotella denticola F0289
3 reactions and 3 genes.
The model file names no subsystems; reactions are grouped by the subsystem or pathway that their identifiers have in BiGG, VMH, KEGG or MetaCyc, so a group may be only a fragment of its pathway.

1. Acyl-CoA dehydrogenase (butanoyl-CoA) (ACOAD1), EC 1.3.99.2
   Crotonoyl-CoA + H+ + NADH -> Butanoyl-CoA + NAD+  (cytosol)
   Genes: WP_013671646.1

2. Acyl-CoA dehydrogenase (hexanoyl-CoA) (ACOAD2), EC 1.3.1.44
   H+ + Trans-Hex-2-enoyl-CoA + NADH -> Hexanoyl-CoA (n-C6:0CoA) + NAD+  (cytosol)
   Genes: WP_013671646.1

3. Fatty acid  CoA ligase  tetradecanoate (FACOAL140)
   ATP + CoA + Tetradecanoate (n-C14:0) -> AMP + Diphosphate + Tetradecanoyl-CoA (n-C14:0CoA)  (cytosol)
   Genes: WP_004352260.1 or WP_013671903.1

Genes: WP_013671646.1, WP_004352260.1, WP_013671903.1